menaquinol-8 biosynthesis in an organism or community that the file does not name
Subsystem of filtered-Reactions.tbl (DriesClose/Validation-PaRMMoSaHN), a genome-scale metabolic model of an organism or community that the file does not name. It holds 3 reactions and 1 gene.

- S-Adenosyl-L-methionine + Demethylphylloquinone => H+ + S-Adenosyl-homocysteine + Vitamin K1 in the cytosol. rxn04674 (EC 2.1.1.163), encoded by KDHFCO_03975.
- S-Adenosyl-L-methionine + 2-Demethylmenaquinol 8 => H+ + S-Adenosyl-homocysteine + Menaquinol 8 in the cytosol. S-adenosylmethione:2-demthylmenaquinole methyltransferase (menaquinone 8) (EC 2.1.1.163), encoded by KDHFCO_03975.
- S-Adenosyl-L-methionine + 2-[(2E,6E,10E,14E,18E)-3,7,11,15,19,23-hexamethyltetracosa-2,6,10,14,18,22-hexaen-1-yl]naphthalene-1,4-diol => H+ + S-Adenosyl-homocysteine + Menaquinol6 in the cytosol. RXN-9220 (EC 2.1.1.163), encoded by KDHFCO_03975.